Fatty acid biosynthesis in Vibrio cholerae O1 biovar El Tor str. N16961
Subsystem of KBase model GCF_000006745.1, a genome-scale metabolic model of Vibrio cholerae O1 biovar El Tor str. N16961. It holds 20 reactions and 12 genes.
The model file names no subsystems; reactions are grouped by the subsystem or pathway that their identifiers have in BiGG, VMH, KEGG or MetaCyc, so a group may be only a fragment of its pathway.

1. biotin-carboxyl-carrier-protein:carbon-dioxide ligase (ADP-forming) (rxn06672_c0), EC 6.3.4.14
   ATP + H2CO3 + Holo-[carboxylase] <-> ADP + Phosphate + H+ + Carboxybiotin-carboxyl-carrier protein  (cytosol)
   Genes: VC0295 and VC0319 and VC0296

2. [Acyl-carrier-protein] acetyltransferase (rxn05458_c0)
   CoA + H+ + hexadecanoyl-acp <-> Palmitoyl-CoA + ACP  (cytosol)
   Genes: VC2022

3. Malonyl-CoA:[acyl-carrier-protein] S-malonyltransferase (rxn05465_c0), EC 2.3.1.39, 2.3.1.85, 2.3.1.86
   H+ + Malonyl-CoA + ACP <-> CoA + Malonyl-acyl-carrierprotein-  (cytosol)
   Genes: VC2022

4. butyryl-[acyl-carrier protein]:malonyl-[acyl-carrier-protein] C-acyltransferase (decarboxylating) (rxn05346_c0), EC 2.3.1.179, 2.3.1.180, 2.3.1.41
   Butyryl-ACP + Malonyl-acyl-carrierprotein- -> CO2 + 3-Oxohexanoyl-[acp] + ACP  (cytosol)
   Genes: VC2019 and VC2023

5. (3R)-3-Hydroxyhexanoyl-[acyl-carrier-protein]:NADP+ oxidoreductase (rxn05337_c0), EC 1.1.1.100, 2.3.1.85, 2.3.1.86
   NADP + D-3-Hydroxyhexanoyl-[acp] <-> NADPH + 3-Oxohexanoyl-[acp]  (cytosol)
   Genes: VC2021

6. acetyl-CoA:[acyl-carrier-protein] S-acetyltransferase (rxn05349_c0), EC 2.3.1.179, 2.3.1.180, 2.3.1.38
   Acetyl-CoA + ACP <-> CoA + Acetyl-ACP  (cytosol)
   Genes: VC2019 and VC2023

7. Acyl-[acyl-carrier-protein]:malonyl-[acyl-carrier-protein] C-acyltransferase (decarboxylating) (rxn05347_c0), EC 2.3.1.179, 2.3.1.180, 2.3.1.41
   Malonyl-acyl-carrierprotein- + Acetyl-ACP -> CO2 + Acetoacetyl-ACP + ACP  (cytosol)
   Genes: VC2019 and VC2023

8. (3R)-3-Hydroxybutanoyl-[acyl-carrier protein]:NADP+ oxidoreductase (rxn05339_c0), EC 1.1.1.100, 2.3.1.85, 2.3.1.86
   NADP + (R)-3-Hydroxybutanoyl-[acyl-carrier protein] <-> NADPH + Acetoacetyl-ACP  (cytosol)
   Genes: VC2021

9. hexanoyl-[acyl-carrier protein]:malonyl-[acyl-carrier-protein] C-acyltransferase (decarboxylating) (rxn05350_c0), EC 2.3.1.179, 2.3.1.180, 2.3.1.41
   H+ + Hexanoyl-ACP + Malonyl-acyl-carrierprotein- -> CO2 + 3-oxooctanoyl-acp + ACP  (cytosol)
   Genes: VC2019 and VC2023

10. (3R)-3-Hydroxyoctanoyl-[acyl-carrier-protein]:NADP+ oxidoreductase (rxn05341_c0), EC 1.1.1.100, 2.3.1.85, 2.3.1.86
   NADP + (R)-3-Hydroxyoctanoyl-[acyl-carrier protein] <-> NADPH + H+ + 3-oxooctanoyl-acp  (cytosol)
   Genes: VC2021

11. Decanoyl-[acyl-carrier protein]:malonyl-[acyl-carrier-protein] C-acyltransferase (decarboxylating) (rxn05348_c0), EC 2.3.1.179, 2.3.1.180, 2.3.1.41
   Decanoyl-ACP + Malonyl-acyl-carrierprotein- -> CO2 + 3-oxododecanoyl-acp + ACP  (cytosol)
   Genes: VC2019 and VC2023

12. (3R)-3-Hydroxydodecanoyl-[acyl-carrier-protein]:NADP+ oxidoreductase (rxn05340_c0), EC 1.1.1.100, 2.3.1.85, 2.3.1.86
   NADP + D-3-Hydroxydodecanoyl-[acp] <-> NADPH + 3-oxododecanoyl-acp  (cytosol)
   Genes: VC2021

13. dodecanoyl-[acyl-carrier-protein]:malonyl-[acyl-carrier-protein] C-acyltransferase (decarboxylating) (rxn05345_c0), EC 2.3.1.179, 2.3.1.180, 2.3.1.41
   Dodecanoyl-ACP + Malonyl-acyl-carrierprotein- -> CO2 + 3-oxotetradecanoyl-acp + ACP  (cytosol)
   Genes: VC2019 and VC2023

14. (3R)-3-Hydroxytetradecanoyl-[acyl-carrier-protein]:NADP+ oxidoreductase (rxn05342_c0), EC 1.1.1.100, 2.3.1.85, 2.3.1.86
   NADP + HMA <-> NADPH + 3-oxotetradecanoyl-acp  (cytosol)
   Genes: VC2021

15. Tetradecanoyl-[acyl-carrier protein]:malonyl-[acyl-carrier-protein] C-acyltransferase (decarboxylating) (rxn05344_c0), EC 2.3.1.179, 2.3.1.180, 2.3.1.41
   Myristoyl-ACP + Malonyl-acyl-carrierprotein- -> CO2 + 3-oxohexadecanoyl-acp + ACP  (cytosol)
   Genes: VC2019 and VC2023

16. (3R)-3-Hydroxypalmitoyl-[acyl-carrier-protein]:NADP+ oxidoreductase (rxn05336_c0), EC 1.1.1.100, 2.3.1.85, 2.3.1.86
   NADP + R-3-hydroxypalmitoyl-acyl-carrierprotein- <-> NADPH + 3-oxohexadecanoyl-acp  (cytosol)
   Genes: VC2021

17. Octanoyl-[acyl-carrier protein]:malonyl-[acyl-carrier-protein] C-acyltransferase (decarboxylating) (rxn05343_c0), EC 2.3.1.179, 2.3.1.180, 2.3.1.41
   Octanoyl-ACP + Malonyl-acyl-carrierprotein- -> CO2 + 3-oxodecanoyl-acp + ACP  (cytosol)
   Genes: VC2019 and VC2023

18. (3R)-3-Hydroxydecanoyl-[acyl-carrier-protein]:NADP+ oxidoreductase (rxn05338_c0), EC 1.1.1.100, 2.3.1.85, 2.3.1.86
   NADP + (R)-3-Hydroxydecanoyl-[acyl-carrier protein] <-> NADPH + H+ + 3-oxodecanoyl-acp  (cytosol)
   Genes: VC2021

19. fatty-acid--CoA ligase (hexadecenoate), peroxisomal (rxn09450_c0)
   ATP + CoA + hexadecenoate -> PPi + AMP + Hexadecenoyl-CoA  (cytosol)
   Genes: VC2341 and VC2484 and VCA1110 and VC1985 and VC0249

20. Palmitate:CoA ligase (AMP-forming) (rxn00947_c0), EC 6.2.1.3
   ATP + CoA + Palmitate -> PPi + AMP + H+ + Palmitoyl-CoA  (cytosol)
   Genes: VC2341 and VC2484 and VCA1110 and VC1985 and VC0249